Path2Models BMID000000140449: Reactions with no subsystem (part 1 of 6)
Organism: Salmonella choleraesuis (strain SC-B67)
889 reactions and 579 genes.

reaction | equation | compartment | EC | gene rule | PMID
R07462 | C15814 ⇌ C15815 | intracellular | 2.7.7.73 | SC4043 | -
R07465 | 2-iminoacetate + C15815 + L-tyrosine zwitterion ⇌ 4-methyl-5-(2-phosphonatooxyethyl)thiazole(2-) | intracellular | - | SC4042 | -
R07464 | 4-methyl-5-(2-phosphonatooxyethyl)thiazole(2-) ⇌ C15815 + 1-deoxy-D-xylulose 5-phosphate(2-) + L-tyrosine zwitterion | intracellular | - | SC4042 or SC4041 | -
MNXR24802_i | 2-iminoacetate + 1-deoxy-D-xylulose 5-phosphate(2-) + a thiocarboxy-adenylated-[ThiS-Protein] ⇌ a ThiS sulfur-carrier protein + 2 H2O + (R,Z)- 2-(2-carboxy-4-methylthiazol-5(2H)-ylidene)ethyl phosphate | intracellular | 2.8.1.10 | MetaCyc_GH9O_5139_MONOMER | -
MNXR24017_i | diphosphate(3-) + a carboxy-adenylated-[ThiS sulfur-carrier protein] ⇌ a ThiS sulfur-carrier protein + ATP | intracellular | 2.7.7.73 | - | -
MNXR62641_i | 2 H(+) + 2-Methyl-4-amino-5-hydroxymethylpyrimidine diphosphate + (R,Z)- 2-(2-carboxy-4-methylthiazol-5(2H)-ylidene)ethyl phosphate ⇌ diphosphate(3-) + CO(2) + thiamine(1+) monophosphate(2-) | intracellular | 2.5.1.3 | MetaCyc_GH9O_5142_MONOMER | -
pyruvate:NAD+ 2-oxidoreductase (CoA-acetylating) | CoA + pyruvate + NAD(+) ⇌ NADH(2-) + CO(2) + acetyl-CoA(4-) | intracellular | 1.2.1.-, 1.2.1.51, 1.2.4.1, 1.8.1.4, 2.3.1.12 | SC0151 or SC0152 or SC0153 or SC0838 or SC0927 or SC3187 or MetaCyc_GH9O_188_MONOMER or MetaCyc_GH9O_2586_MONOMER | -
Acetyl-CoA:carbon-dioxide ligase (ADP-forming) | acetyl-CoA(4-) + Carboxybiotin-carboxyl-carrier protein ⇌ malonyl-CoA(5-) + Holo-[carboxylase] | intracellular | 6.4.1.2 | SC0232 or SC2368 or SC3317 or SC3318 | -
biotin-carboxyl-carrier-protein:carbon-dioxide ligase (ADP-forming) | ATP + bicarbonate + Holo-[carboxylase] ⇌ Carboxybiotin-carboxyl-carrier protein + ADP + phosphate | intracellular | 6.3.4.14 | SC3318 or SC0232 or SC2368 or SC3317 | -
MNXR1597_i | H(+) + CoA + N(1)-acetylsperminium(3+) ⇌ acetyl-CoA(4-) + spermine(4+) | intracellular | 2.3.1.57, 2.6.1.29 | MetaCyc_GH9O_1806_MONOMER | -
MNXR20296_i | H(+) + CoA + Aliphatic-N-Acetyl-Diamines ⇌ an aliphatic α,ω-diamine + acetyl-CoA(4-) | intracellular | 2.3.1.57 | MetaCyc_GH9O_1806_MONOMER | -
MNXR4886_i | H(+) + CoA + N(1)-acetylspermidine ⇌ spermidine(3+) + acetyl-CoA(4-) | intracellular | 2.3.1.57 | - | -
TDPFUCACTRANS-RXN.c | H(+) + CoA + dTDP-4-acetamido-4,6-dideoxy-D-galactose ⇌ dTDP-4-amino-4,6-dideoxy-D-galactose + acetyl-CoA(4-) | intracellular | 2.3.1.-, 2.3.1.210 | MetaCyc_GH9O_4859_MONOMER | -
dTDP-4-amino-4,6-dideoxy-D-galactose:2-oxoglutarate aminotransferase | dTDP-4-amino-4,6-dideoxy-D-galactose + 2-oxoglutarate ⇌ dTDP-4-dehydro-6-deoxy-alpha-D-glucose + L-glutamate | intracellular | 2.6.1.-, 2.6.1.59 | MetaCyc_GH9O_4860_MONOMER | -
L-glutamate:ferredoxin oxidoreductase (deaminating) | 3 H(+) + NH4(+) + 2 reduced ferredoxin + 2-oxoglutarate ⇌ 2 oxidized ferredoxin + H2O + L-glutamate | intracellular | 1.4.7.1 | MetaCyc_GH9O_4143_MONOMER or MetaCyc_GH9O_4144_MONOMER | -
hydrogen:ferredoxin oxidoreductase | 2 H(+) + reduced ferredoxin ⇌ oxidized ferredoxin + H2 | intracellular | 1.12.7.2, 1.12.99.- | MetaCyc_GH9O_1430_MONOMER or MetaCyc_GH9O_1431_MONOMER or MetaCyc_GH9O_3919_MONOMER or MetaCyc_GH9O_3920_MONOMER or MetaCyc_GH9O_3921_MONOMER or MetaCyc_GH9O_3922_MONOMER | -
hydrogen:NAD+, ferredoxin oxidoreductase | 5 H(+) + NADH(2-) + 2 reduced ferredoxin ⇌ 2 oxidized ferredoxin + NAD(+) + 2 H2 | intracellular | 1.12.1.4 | MetaCyc_GH9O_1430_MONOMER or MetaCyc_GH9O_1431_MONOMER or MetaCyc_GH9O_3919_MONOMER or MetaCyc_GH9O_3920_MONOMER or MetaCyc_GH9O_3921_MONOMER or MetaCyc_GH9O_3922_MONOMER | -
plastocyanin:ferredoxin oxidoreductase (light-dependent) | reduced ferredoxin + an oxidized plastocyanin ⇌ oxidized ferredoxin + hnu + a reduced plastocyanin | intracellular | 1.97.1.12 | - | -
MNXR26753_i | 2 plastoquinol-9 + dioxygen ⇌ 2 plastoquinone-9 + 2 H2O + 4 hnu | intracellular | 1.10.3.9 | - | -
Plastoquinol:oxidized-plastocyanin oxidoreductase | 2 H(+) + plastoquinol-9 + 2 an oxidized plastocyanin ⇌ 4 H(+) + plastoquinone-9 + 2 a reduced plastocyanin | intracellular | 1.10.9.1, 1.10.99.1 | - | -
Ferredoxin:NADP+ oxidoreductase | H(+) + 2 reduced ferredoxin + NADP(+) ⇌ 2 oxidized ferredoxin + NADPH | intracellular | 1.18.1.2 | MetaCyc_GH9O_5049_MONOMER | -
R09094 | H(+) + formate ⇌ CO(2) + H2 | intracellular | - | SC1569 or SC1570 or SC3925 or SC3926 or MetaCyc_GH9O_3536_MONOMER | -
2-Oxoglutarate dehydrogenase complex | CoA + 2-oxoglutarate + NAD(+) ⇌ NADH(2-) + CO(2) + succinyl-CoA(5-) | intracellular | 1.2.1.52, 1.2.4.2, 1.8.1.4, 2.3.1.61 | SC0153 or SC0740 or SC0741 | -
2-oxoglutarate:[dihydrolipoyllysine-residue succinyltransferase]-lipoyllysine 2-oxidoreductase (decarboxylating, acceptor-succinylating) | 2 H(+) + 2-oxoglutarate + Enzyme N6-(lipoyl)lysine ⇌ CO(2) + [Dihydrolipoyllysine-residue succinyltransferase] S-succinyldihydrolipoyllysine | intracellular | 1.2.4.2 | SC0153 or SC0740 or SC0741 | -
RXN-13158.c | NAD(+) + (2R,3S)-3-isopropylmalate(2-) ⇌ NADH(2-) + CO(2) + 4-methyl-2-oxopentanoate | intracellular | 1.1.1.85 | SC0108 or MetaCyc_GH9O_141_MONOMER | -
MNXR61836_i | H(+) + glycine + succinyl-CoA ⇌ CoA + CO(2) + 5-aminolevulinate | intracellular | 2.3.1.37 | MetaCyc_GH9O_4595_MONOMER | -
MNXR62231_i | 2-Hydroxymuconate semialdehyde + CO(2) ⇌ H(+) + H(+) + 2-hydroxy-5-carboxymuconate-6-semialdehyde | intracellular | - | - | -
MNXR21085_i | H(+) + 2-hydroxy-5-carboxymuconate-6-semialdehyde ⇌ 3,4-dihydroxybenzoate + dioxygen | intracellular | - | - | -
MNXR62055_i | H2O + 3-demethylubiquinol-8 + an oxidized electron acceptor ⇌ 5-methoxy-2-methyl-3-octaprenylhydroquinone + AH2 + dioxygen | intracellular | 1.14.-.- | MetaCyc_GH9O_2868_MONOMER | -
MNXR36762_i | H(+) + 5-methoxy-2-methyl-3-octaprenylhydroquinone + S-adenosyl-L-homocysteine ⇌ S-adenosyl-L-methionine + 6-methoxy-2-octaprenylhydroquinone | intracellular | 2.1.1.201 | MetaCyc_GH9O_4916_MONOMER | -
MNXR36761_i | H2O + NADP(+) + 6-methoxy-2-octaprenylhydroquinone ⇌ H(+) + 2-methoxy-6-(all-trans-octaprenyl)phenol + dioxygen + NADPH | intracellular | 1.14.13.- | MetaCyc_GH9O_3800_MONOMER | -
2-oxoglutarate:oxygen oxidoreductase (decarboxylating, ethylene-forming) | 2 H(+) + 2-oxoglutarate + dioxygen ⇌ 3 CO(2) + H2O + ethene | intracellular | 1.13.12.19 | - | -
formate:acceptor oxidoreductase | H(+) + formate + an oxidized electron acceptor ⇌ CO(2) + AH2 | intracellular | 1.1.99.33 | MetaCyc_GH9O_4987_MONOMER | -
succinate:acceptor oxidoreductase | AH2 + fumarate(2-) ⇌ succinate(2-) + an oxidized electron acceptor | intracellular | 1.3.99.1 | SC0737 or SC0738 or SC0739 or SC4219 or SC4220 or SC4221 or SC4222 or MetaCyc_GH9O_5460_MONOMER or MetaCyc_GH9O_5461_MONOMER | -
MNXR61909_i | crotonobetainyl-CoA + AH2 ⇌ gamma-butyrobetainyl-CoA + an oxidized electron acceptor | intracellular | 1.3.99.- | MetaCyc_GH9O_89_MONOMER | -
MNXR63868_i | 4-(trimethylammonio)butanoate + L-carnitinyl-CoA ⇌ (R)-carnitine + gamma-butyrobetainyl-CoA | intracellular | 2.8.3.- | MetaCyc_GH9O_87_MONOMER | -
MNXR62007_i | diphosphate(3-) + AMP + L-carnitinyl-CoA ⇌ CoA + (R)-carnitine + ATP | intracellular | 6.2.1.- | MetaCyc_GH9O_86_MONOMER | -
MNXR62777_i | H(+) + AH2 + N-methylmyosmine ⇌ (S)-nicotine + an oxidized electron acceptor | intracellular | 1.3.99.- | - | -
MNXR62780_i | H2O + an oxidized electron acceptor + 4-oxo-4-(pyridin-3-yl)butanoate ⇌ AH2 + 4-(6-hydroxypyridin-3-yl)-4-oxobutanoate | intracellular | - | - | -
MNXR62000_i | pyruvate + AH2 ⇌ (S)-lactate + an oxidized electron acceptor | intracellular | - | MetaCyc_GH9O_4579_MONOMER | -
NADH:acceptor oxidoreductase | H(+) + NADH(2-) + an oxidized electron acceptor ⇌ AH2 + NAD(+) | intracellular | 1.6.99.3, 1.6.99.5 | MetaCyc_GH9O_648_MONOMER or MetaCyc_GH9O_649_MONOMER or MetaCyc_GH9O_651_MONOMER or MetaCyc_GH9O_652_MONOMER or MetaCyc_GH9O_653_MONOMER or MetaCyc_GH9O_654_MONOMER or MetaCyc_GH9O_655_MONOMER or MetaCyc_GH9O_656_MONOMER or MetaCyc_GH9O_657_MONOMER or MetaCyc_GH9O_658_MONOMER or MetaCyc_GH9O_659_MONOMER or MetaCyc_GH9O_660_MONOMER | -
AMP,sulfite:acceptor oxidoreductase (adenosine-5'-phosphosulfate-forming) | 2 H(+) + AMP + HSO(3)(-) + an oxidized electron acceptor ⇌ AH2 + adenosine 5'-phosphosulfate | intracellular | 1.8.99.2 | MetaCyc_GH9O_3646_MONOMER | -
hydrogen:(acceptor) oxidoreductase | AH2 ⇌ an oxidized electron acceptor + H2 | intracellular | 1.12.1.2, 1.12.2.1, 1.12.99.6 | MetaCyc_GH9O_1430_MONOMER or MetaCyc_GH9O_1431_MONOMER or MetaCyc_GH9O_3919_MONOMER or MetaCyc_GH9O_3920_MONOMER or MetaCyc_GH9O_3921_MONOMER or MetaCyc_GH9O_3922_MONOMER | -
D-amino-acid:(acceptor) oxidoreductase (deaminating) | H2O + a D-amino acid + an oxidized electron acceptor ⇌ H(+) + NH4(+) + AH2 + a 2-oxocarboxylate | intracellular | 1.4.99.1 | MetaCyc_GH9O_1414_MONOMER | -
MNXR63289_i | H(+) + 2-acetyllactate + an oxidized electron acceptor ⇌ CO(2) + butane-2,3-dione + AH2 | intracellular | - | - | -
MNXR62255_i | 2 H(+) + ascorbate + an oxidized electron acceptor ⇌ AH2 + Ascorbate radical | intracellular | - | - | -
donor:hydrogen-peroxide oxidoreductase | 2 H2O + an oxidized electron acceptor ⇌ hydrogen peroxide + AH2 | intracellular | 1.11.1.16, 1.11.1.21, 1.11.1.7 | MetaCyc_GH9O_2019_MONOMER | -
ammonia:acceptor oxidoreductase | AH2 + hydroxylamine ⇌ NH4(+) + H2O + an oxidized electron acceptor | intracellular | 1.7.99.1 | MetaCyc_GH9O_2584_MONOMER | -
MNXR62680_i | AH2 + (2E)-3-[(3aS,4S,5R,7aS)-5-hydroxy-7a-methyl-1-oxo-octahydro-1H-inden-4-yl]prop-2-enoyl-CoA ⇌ 5-hydroxy-3-[(3aS,4S,5R,7aS)-7a-methyl-1,5-dioxo-octahydro-1H-inden-4-yl]propanoyl-CoA + an oxidized electron acceptor | intracellular | 1.3.99.- | - | -
MNXR22342_i | H(+) + NADPH + 3-[(3aS,4S,7aS)-7a-methyl-1,5-dioxo-octahydro-1H-inden-4-yl]propanoyl-CoA ⇌ 5-hydroxy-3-[(3aS,4S,5R,7aS)-7a-methyl-1,5-dioxo-octahydro-1H-inden-4-yl]propanoyl-CoA + NADP(+) | intracellular | 1.1.1.145 | - | -
MNXR37010_i | H(+) + beta-D-glucose 6-phosphate(2-) + NADPH ⇌ NADP(+) + D-sorbitol-6-phosphate | intracellular | 1.1.1.200 | MetaCyc_GH9O_3516_MONOMER | -
MNXR3146_i | H(+) + (S)-2-hydroxy-2-ethyl-3-oxobutanoate + NADPH ⇌ (2R,3R)-2,3-dihydroxy-3-methylpentanoate + NADP(+) | intracellular | 1.1.1.86 | MetaCyc_GH9O_4844_MONOMER | -
L-serine:NADP+ 3-oxidoreductase | 2 H(+) + L-3-oxoalaninate + NADPH ⇌ NADP(+) + L-serine | intracellular | 1.1.1.276 | MetaCyc_GH9O_1795_MONOMER | -
RXN0-7021 | 2-dehydro-L-idonate + NADPH + H(+) ⇌ L-idonate + NADP(+) | intracellular | - | MetaCyc_GH9O_4520_MONOMER | -
MNXR6719_i | H(+) + NADPH + 5-dehydro-D-gluconate ⇌ L-idonate + NADP(+) | intracellular | 1.1.1.128, 1.1.1.264 | MetaCyc_GH9O_5630_MONOMER | -
MNXR21918_i | H(+) + NADH(2-) + 5-dehydro-D-gluconate ⇌ L-idonate + NAD(+) | intracellular | 1.1.1.264, 1.1.1.n8 | MetaCyc_GH9O_5630_MONOMER | -
MNXR26379_i | 2 H(+) + NADH(2-) + urate ⇌ 9H-xanthine + H2O + NAD(+) | intracellular | 1.17.1.4 | - | -
MNXR22917_i | H(+) + NADH(2-) + a [2-oxoglutarate dehydrogenase E2 protein] N6-lipoyl-L-lysine ⇌ a [2-oxoglutarate dehydrogenase E2 protein] N6-dihydrolipoyl-L-lysine + NAD(+) | intracellular | 1.8.1.4 | MetaCyc_GH9O_191_MONOMER or MetaCyc_GH9O_2794_MONOMER | -
MNXR63852_i | H(+) + a [2-oxoglutarate dehydrogenase E2 protein] N6-dihydrolipoyl-L-lysine + succinyl-CoA ⇌ CoA + a [2-oxoglutarate dehydrogenase E2 protein] N6-S-succinyldihydrolipoyl-L-lysine | intracellular | 2.3.1.61 | MetaCyc_GH9O_2793_MONOMER or MetaCyc_GH9O_2794_MONOMER | -
MNXR19607_i | 2 H(+) + a [2-oxoglutarate dehydrogenase E2 protein] N6-lipoyl-L-lysine + 2-oxoglutarate ⇌ a [2-oxoglutarate dehydrogenase E2 protein] N6-S-succinyldihydrolipoyl-L-lysine + CO(2) | intracellular | 1.2.4.2 | MetaCyc_GH9O_2794_MONOMER | -
MNXR52040_i | 2 H(+) + formate + a menaquinone ⇌ H(+) + CO(2) + a menaquinol | intracellular | 1.1.5.6 | MetaCyc_GH9O_1727_MONOMER or MetaCyc_GH9O_4987_MONOMER | -
MNXR62553_i | H2O + dinitrogen oxide + a menaquinone ⇌ 2 nitric oxide + a menaquinol | intracellular | 1.7.5.2 | MetaCyc_GH9O_3524_MONOMER | -
MNXR52426_i | 2 H(+) + nitrite + H2O + a menaquinone ⇌ 2 H(+) + nitrate + a menaquinol | intracellular | 1.7.5.1 | MetaCyc_GH9O_731_MONOMER | -
MNXR63917_i | 5 H(+) + NADH(2-) + a menaquinone ⇌ 4 H(+) + a menaquinol + NAD(+) | intracellular | 1.6.5.- | MetaCyc_GH9O_650_MONOMER | -
MNXR52433_i | H2O + trimethylamine + a menaquinone ⇌ H(+) + a menaquinol + trimethylamine N-oxide | intracellular | 1.7.2.3 | MetaCyc_GH9O_4517_MONOMER | -
MNXR63898_i | 2 H(+) + H2 + a menaquinone ⇌ 2 H(+) + a menaquinol | intracellular | 1.12.99.6 | MetaCyc_GH9O_1430_MONOMER or MetaCyc_GH9O_1431_MONOMER or MetaCyc_GH9O_3919_MONOMER or MetaCyc_GH9O_3920_MONOMER or MetaCyc_GH9O_3921_MONOMER or MetaCyc_GH9O_3922_MONOMER | -
MNXR52112_i | succinate(2-) + a menaquinone ⇌ a menaquinol + fumarate(2-) | intracellular | 1.3.5.4 | MetaCyc_GH9O_5460_MONOMER or MetaCyc_GH9O_5461_MONOMER or MetaCyc_GH9O_5462_MONOMER or MetaCyc_GH9O_5463_MONOMER | -
MNXR52452_i | a menaquinol + oxaloacetate ⇌ a menaquinone + (S)-malate | intracellular | 1.1.5.4 | - | -
MNXR63934_i | protoporphyrinogen(2-) + 3 a menaquinone ⇌ 3 a menaquinol + Protoporphyrin | intracellular | 1.3.5.3 | MetaCyc_GH9O_4933_MONOMER | -
MNXR37177_i | a quinone + (S)-malate ⇌ a quinol + oxaloacetate | intracellular | 1.1.5.4 | MetaCyc_GH9O_1730_MONOMER or MetaCyc_GH9O_4175_MONOMER | -
MNXR64180_i | a quinone + shikimate ⇌ a quinol + 3-Dehydroshikimate | intracellular | 1.1.5.8 | MetaCyc_GH9O_1971_MONOMER | -
quinate:quinone 3-oxidoreductase | a quinone + (-)-quinate ⇌ a quinol + (-)-3-dehydroquinate | intracellular | 1.1.5.8 | MetaCyc_GH9O_1971_MONOMER | -
citrate oxaloacetate-lyase (forming acetate from the pro-S carboxymethyl group of citrate) | citrate ⇌ acetate + oxaloacetate | intracellular | 4.1.3.6 | SC0053 or SC0054 or SC0055 or SC0650 or SC0651 or SC0652 or SC3060 or SC0736 or MetaCyc_GH9O_70_MONOMER or MetaCyc_GH9O_2930_MONOMER | -
O3-acetyl-L-serine:thiosulfate 2-amino-2-carboxyethyltransferase (reducing, L-cysteine-forming) | H(+) + thioredoxin + trioxidosulfanidosulfate(1-) + O-acetyl-L-serine zwitterion ⇌ thioredoxin disulfide + acetate + L-cysteine zwitterion + HSO(3)(-) | intracellular | 2.5.1.47, 2.5.1.49, 4.2.99.8 | SC0500 or SC2428 or SC2439 | -
O3-Acetyl-L-serine acetate-lyase (adding hydrogen sulfide) | 2 H(+) + acetate + L-selenocysteine zwitterion ⇌ H(+) + O-acetyl-L-serine zwitterion + hydrogen selenide | intracellular | 2.5.1.47 | MetaCyc_GH9O_512_MONOMER or MetaCyc_GH9O_524_MONOMER or MetaCyc_GH9O_4565_MONOMER | -
MNXR62703_i | H(+) + NADPH + glutathioselenol(1-) ⇌ NADP(+) + glutathione + hydrogen selenide | intracellular | - | - | -
MNXR63158_i | glutathione + 4-hydroxynon-2-enal ⇌ 4-hydroxy-2-nonenal-glutathione conjugate | intracellular | 2.5.1.18 | MetaCyc_GH9O_3912_MONOMER or MetaCyc_GH9O_4566_MONOMER | -
MNXR63159_i | H2O + 4-hydroxy-2-nonenal-glutathione conjugate ⇌ L-glutamate + 4-hydroxy-2-nonenal-[Cys-Gly] conjugate | intracellular | 3.4.19.9 | - | -
MNXR63160_i | H2O + 4-hydroxy-2-nonenal-[Cys-Gly] conjugate ⇌ glycine + 4-hydroxy-2-nonenal-[L-Cys] conjugate | intracellular | 3.4.11.2 | - | -
MNXR20389_i | glycine + a [glycine-cleavage complex H protein] N6-lipoyl-L-lysine ⇌ a [glycine-cleavage complex H protein] N6-aminomethyldihydrolipoyl-L-lysine + CO(2) | intracellular | 1.4.4.2 | MetaCyc_GH9O_3794_MONOMER | -
MNXR20390_i | a [glycine-cleavage complex H protein] N6-aminomethyldihydrolipoyl-L-lysine + (6S)-5,6,7,8-tetrahydrofolate ⇌ a [glycine-cleavage complex H protein] N6-dihydrolipoyl-L-lysine + NH4(+) + (6R)-5,10-methylenetetrahydrofolate | intracellular | 2.1.2.10 | MetaCyc_GH9O_3794_MONOMER | -
MNXR23378_i | H(+) + NADH(2-) + a [glycine-cleavage complex H protein] N6-lipoyl-L-lysine ⇌ a [glycine-cleavage complex H protein] N6-dihydrolipoyl-L-lysine + NAD(+) | intracellular | 1.8.1.4 | MetaCyc_GH9O_191_MONOMER or MetaCyc_GH9O_3794_MONOMER | -
MNXR61625_i | CoA + 2-oxoglutarate + NAD(+) ⇌ NADH(2-) + CO(2) + succinyl-CoA | intracellular | - | MetaCyc_GH9O_2794_MONOMER | -
MNXR64187_i | ADP + phosphate + succinyl-CoA ⇌ CoA + succinate(2-) + ATP | intracellular | 6.2.1.5 | MetaCyc_GH9O_2790_MONOMER or MetaCyc_GH9O_2791_MONOMER | -
R02508 | H(+) + succinate(2-) + cystathionine ⇌ L-cysteine zwitterion + O-succinyl-L-homoserinate(1-) | intracellular | 2.5.1.48 | SC3991 | -
MNXR21031_i | (5-hydroxyindol-3-yl)acetaldehyde + L-cysteine zwitterion ⇌ 5-hydroxyindole thiazolidine carboxylate + H2O | intracellular | - | - | -
MNXR49832_i | L-cysteine zwitterion + a [ThiI sulfur-carrier protein]-L-cysteine ⇌ a [ThiI sulfur-carrier protein]-S-sulfanylcysteine + L-alanine zwitterion | intracellular | 2.8.1.7 | MetaCyc_GH9O_388_MONOMER or MetaCyc_GH9O_1953_MONOMER or MetaCyc_GH9O_1955_MONOMER | -
MNXR24016_i | a ThiI sulfur-carrier protein + AMP + a thiocarboxy-adenylated-[ThiS-Protein] ⇌ a [ThiI sulfur-carrier protein]-S-sulfanylcysteine + a carboxy-adenylated-[ThiS sulfur-carrier protein] | intracellular | - | - | -
MNXR22265_i | AMP + an L-cysteine desulfurase + a thiocarboxy-adenylated-[ThiS-Protein] ⇌ an [L-cysteine desulfurase]-S-sulfanyl-L-cysteine + a carboxy-adenylated-[ThiS sulfur-carrier protein] | intracellular | - | - | -
MNXR22178_i | a carboxy-adenylated small subunit of molybdopterin synthase + an [L-cysteine desulfurase]-S-sulfanyl-L-cysteine ⇌ a thiocarboxylated small subunit of molybdopterin synthase + AMP + an L-cysteine desulfurase | intracellular | 2.8.1.11 | - | -
MNXR63500_i | 2 a small subunit of molybdopterin synthase + molybdopterin(3-) ⇌ 2 a thiocarboxylated small subunit of molybdopterin synthase + precursor Z + H2O | intracellular | 2.8.1.12 | MetaCyc_GH9O_2708_MONOMER | -
MNXR9544_i | diphosphate(3-) + precursor Z ⇌ GTP | intracellular | 4.1.99.18 | MetaCyc_GH9O_2711_MONOMER | -
MNXR49618_i | an L-cysteine desulfurase + S-sulfanyl-[acceptor] ⇌ an [L-cysteine desulfurase]-S-sulfanyl-L-cysteine + a sulfur acceptor | intracellular | - | MetaCyc_GH9O_388_MONOMER or MetaCyc_GH9O_1953_MONOMER or MetaCyc_GH9O_1955_MONOMER | -
MNXR24160_i | L-cysteine zwitterion + an L-cysteine desulfurase ⇌ L-alanine zwitterion + an [L-cysteine desulfurase]-S-sulfanyl-L-cysteine | intracellular | 2.8.1.7 | MetaCyc_GH9O_388_MONOMER or MetaCyc_GH9O_1953_MONOMER or MetaCyc_GH9O_1955_MONOMER | -
MNXR37414_i | H(+) + a pimelyl-[acp] + L-alanine zwitterion ⇌ 8-amino-7-oxononanoic acid zwitterion + CO(2) + holo-[acyl-carrier protein] | intracellular | 2.3.1.47 | MetaCyc_GH9O_2721_MONOMER | -
MNXR36937_i | a ubiquitin C-terminal thioester + H2O ⇌ a ubiquitin + holo-[acyl-carrier protein] | intracellular | 3.1.2.15, 3.4.19.12 | MetaCyc_GH9O_694_MONOMER | -
MNXR36837_i | CO(2) + a 3-oxoacyl-[acp] + holo-[acyl-carrier protein] ⇌ a 2,3,4-saturated fatty acyl-[acp] + a malonyl-[acp] | intracellular | 2.3.1.41 | MetaCyc_GH9O_590_MONOMER or MetaCyc_GH9O_2323_MONOMER or MetaCyc_GH9O_2327_MONOMER | -
MNXR20330_i | H(+) + NADH(2-) + a trans-2-enoyl-[acyl-carrier protein] ⇌ a 2,3,4-saturated fatty acyl-[acp] + NAD(+) | intracellular | 1.3.1.9 | - | -
MNXR20331_i | H(+) + a trans-2-enoyl-[acyl-carrier protein] + NADPH ⇌ NADP(+) + a 2,3,4-saturated fatty acyl-[acp] | intracellular | 1.3.1.10 | - | -
MNXR63930_i | ATP + fatty acid anion + holo-[acyl-carrier protein] ⇌ diphosphate(3-) + AMP + a 2,3,4-saturated fatty acyl-[acp] | intracellular | 6.2.1.20 | MetaCyc_GH9O_3736_MONOMER | -
MNXR63860_i | H(+) + MoO2-molybdopterin cofactor + GTP ⇌ diphosphate(3-) + Mo(VI)-molybdopterin guanine dinucleotide | intracellular | 2.7.7.77 | MetaCyc_GH9O_4942_MONOMER | -
MNXR24114_i | H(+) + an apo glycine-cleavage complex H protein + lipoate + ATP ⇌ diphosphate(3-) + AMP + a [glycine-cleavage complex H protein] N6-lipoyl-L-lysine | intracellular | 2.7.7.63 | MetaCyc_GH9O_5743_MONOMER | -
MNXR62758_i | AMP + a [glycine-cleavage complex H protein] N6-lipoyl-L-lysine ⇌ an apo glycine-cleavage complex H protein + lipoyl-AMP(1-) | intracellular | 2.7.7.63 | MetaCyc_GH9O_5743_MONOMER | -
MNXR63595_i | AMP + a [lipoyl-carrier protein] N6-lipoyl-L-lysine ⇌ lipoyl-AMP(1-) + lipoylprotein | intracellular | 2.7.7.63 | MetaCyc_GH9O_5743_MONOMER | -
MNXR62751_i | H2O + a [lipoyl-carrier protein] N6-lipoyl-L-lysine ⇌ lipoate + lipoylprotein | intracellular | 3.5.1.- | - | -
MNXR22786_i | H(+) + ribose-1-arsenate + dihydrolipoate ⇌ lipoate + aldehydo-D-ribose + arsenite(1-) | intracellular | - | MetaCyc_GH9O_5408_MONOMER | -
MNXR5507_i | H2O + cytidine ⇌ aldehydo-D-ribose + cytosine | intracellular | 3.2.2.- | - | -
MNXR6175_i | H2O + uridine ⇌ uracil + aldehydo-D-ribose | intracellular | 3.2.2.3 | MetaCyc_GH9O_2882_MONOMER | -
MNXR62118_i | H(+) + ADP + D-ribose 5-phosphate ⇌ aldehydo-D-ribose + ATP | intracellular | 2.7.1.15 | MetaCyc_GH9O_4819_MONOMER | -
MNXR24172_i | H2O + guanosine ⇌ aldehydo-D-ribose + guanine | intracellular | 3.2.2.1 | - | -
MNXR20082_i | H2O + adenosine ⇌ adenine + aldehydo-D-ribose | intracellular | 3.2.2.7 | MetaCyc_GH9O_61_MONOMER | -
MNXR24255_i | beta-D-ribose ⇌ aldehydo-D-ribose | intracellular | - | - | -
MNXR21687_i | 5'-deoxy-5'-fluoroadenosine + phosphate ⇌ 5-fluoro-5-deoxy-D-ribose-1-phosphate + adenine | intracellular | 2.4.2.1 | MetaCyc_GH9O_532_MONOMER or MetaCyc_GH9O_5740_MONOMER | -
MNXR21688_i | 5-fluoro-5-deoxy-D-ribose-1-phosphate ⇌ 5-fluoro-5-deoxy-d-ribulose-1-phosphate | intracellular | 5.3.1.- | - | -
MNXR21689_i | fluoroacetaldehyde + glycerone phosphate ⇌ 5-fluoro-5-deoxy-d-ribulose-1-phosphate | intracellular | - | - | -
MNXR21667_i | 5'-chloro-5'-deoxyadenosine + phosphate ⇌ 5-chloro-5-deoxyribose 1-phosphate + adenine | intracellular | 2.4.2.1 | MetaCyc_GH9O_532_MONOMER or MetaCyc_GH9O_5740_MONOMER | -
MNXR24120_i | 2 H(+) + an epoxyqueuosine34 in tRNA + adenine + L-methionine zwitterion ⇌ a 7-aminomethyl-7-deazaguanosine34 in tRNA + S-adenosyl-L-methionine | intracellular | 2.4.99.17 | MetaCyc_GH9O_3176_MONOMER | -
MNXR63854_i | 7-ammoniomethyl-7-deazaguanine + a guanine34 in tRNA ⇌ a 7-aminomethyl-7-deazaguanosine34 in tRNA + guanine | intracellular | 2.4.2.29 | MetaCyc_GH9O_3174_MONOMER | -
MNXR49860_i | H(+) + S-adenosyl-L-homocysteine + 5'-deoxyadenosine + L-methionine zwitterion + an unsulfurated sulfur acceptor + 2-methylthio-N-6-isopentyl adenosine-37 tRNA ⇌ 2 S-adenosyl-L-methionine + N-6-isopentyl adenosine-37 tRNA + S-sulfanyl-[acceptor] | intracellular | 2.8.1.- | MetaCyc_GH9O_2869_MONOMER | -
MNXR49040_i | H(+) + biotin + 2 5'-deoxyadenosine + 2 L-methionine zwitterion + an unsulfurated sulfur acceptor ⇌ dethiobiotin(1-) + 2 S-adenosyl-L-methionine + S-sulfanyl-[acceptor] | intracellular | 2.8.1.6 | MetaCyc_GH9O_2722_MONOMER | -
MNXR62633_i | H(+) + L-cysteine zwitterion + a sulfur acceptor ⇌ L-alanine zwitterion + S-sulfanyl-[acceptor] | intracellular | 2.8.1.7 | MetaCyc_GH9O_388_MONOMER or MetaCyc_GH9O_1953_MONOMER or MetaCyc_GH9O_1955_MONOMER | -
MNXR24150_i | H2O + 3-sulfino-L-alanine ⇌ L-alanine zwitterion + HSO(3)(-) | intracellular | 4.4.1.- | MetaCyc_GH9O_3705_MONOMER | -
MNXR63944_i | H(+) + thioredoxin disulfide + HSO(3)(-) + hydrogen sulfide ⇌ thioredoxin + trioxidosulfanidosulfate(1-) | intracellular | 2.8.1.- | MetaCyc_GH9O_4369_MONOMER | -
2'-Deoxyribonucleoside diphosphate:oxidized-thioredoxin 2'-oxidoreductase | thioredoxin + ribonucleoside diphosphate ⇌ thioredoxin disulfide + H2O + 2'-deoxyribonucleoside diphosphate | intracellular | 1.17.4.1 | MetaCyc_GH9O_705_MONOMER or MetaCyc_GH9O_706_MONOMER or MetaCyc_GH9O_3479_MONOMER or MetaCyc_GH9O_3480_MONOMER | -
MNXR63926_i | thioredoxin + alkyl hydroperoxide ⇌ thioredoxin disulfide + H2O + a primary alcohol | intracellular | 1.11.1.15 | MetaCyc_GH9O_456_MONOMER or MetaCyc_GH9O_1574_MONOMER | -
Glycerophosphodiester glycerophosphohydrolase | H2O + glycerol 1-phosphodiester ⇌ H(+) + sn-glycerol 3-phosphate(2-) + a primary alcohol | intracellular | 3.1.4.46 | MetaCyc_GH9O_701_MONOMER or MetaCyc_GH9O_4404_MONOMER | -
alcohol:azurin oxidoreductase | a primary alcohol + an oxidized azurin ⇌ aldehyde + a reduced azurin | intracellular | 1.1.9.1 | MetaCyc_GH9O_1491_MONOMER or MetaCyc_GH9O_1728_MONOMER or MetaCyc_GH9O_2684_MONOMER | -
MNXR37386_i | 2 an oxidized cytochrome cL + a primary alcohol ⇌ 2 a reduced cytochrome cL + aldehyde | intracellular | 1.1.2.7 | MetaCyc_GH9O_1491_MONOMER or MetaCyc_GH9O_1728_MONOMER or MetaCyc_GH9O_2684_MONOMER | -
MNXR37387_i | a primary alcohol + 2 an oxidized cytochrome c550 ⇌ aldehyde + 2 a reduced cytochrome c550 | intracellular | 1.1.2.8 | MetaCyc_GH9O_1491_MONOMER or MetaCyc_GH9O_1728_MONOMER or MetaCyc_GH9O_2684_MONOMER | -
primary_alcohol:NADP+ oxidoreductase | H(+) + aldehyde + NADPH ⇌ NADP(+) + a primary alcohol | intracellular | 1.1.1.2, 1.1.1.71 | MetaCyc_GH9O_1491_MONOMER or MetaCyc_GH9O_1728_MONOMER or MetaCyc_GH9O_2684_MONOMER | -
phosphate-monoester phosphohydrolase | a primary alcohol + phosphate ⇌ phosphate monoester (0) + H2O | intracellular | 3.1.3.1, 3.1.3.2 | MetaCyc_GH9O_5223_MONOMER | -
MNXR61891_i | acceptor beta-D-glucuronoside + H2O ⇌ a primary alcohol + D-glucuronate | intracellular | 3.2.1.31 | - | -
Acetic-ester acetylhydrolase | H2O + acetyl ester ⇌ H(+) + acetate + a primary alcohol | intracellular | 3.1.1.6 | MetaCyc_GH9O_3071_MONOMER | -
MNXR62107_i | H2O + NAD(+) + a primary alcohol ⇌ H(+) + NADH(2-) + alkyl hydroperoxide | intracellular | 1.8.1.- | MetaCyc_GH9O_2947_MONOMER | -
MNXR62092_i | H(+) + NADH(2-) + 3-oxo-3-phenylpropionyl-CoA ⇌ 3-hydroxy-3-phenylpropionyl-CoA + NAD(+) | intracellular | - | - | -
MNXR22491_i | H2O + (E)-cinnamoyl-CoA(4-) ⇌ 3-hydroxy-3-phenylpropionyl-CoA | intracellular | - | - | -
MNXR63197_i | H(+) + 3-oxo-3-phenylpropionyl-CoA + NADPH ⇌ 3-hydroxy-3-phenylpropionyl-CoA + NADP(+) | intracellular | - | - | -
RXN-14050 | 1-pyrroline-3-hydroxy-5-carboxylate + NADP(+) + 2 H2O ⇌ NADPH + H(+) + 4-hydroxy-L-glutamate: C5H8NO5 | intracellular | - | MetaCyc_GH9O_2420_MONOMER | -
MNXR63636_i | H(+) + NADPH + succinyl-CoA ⇌ CoA + 4-oxobutanoate + NADP(+) | intracellular | 1.2.1.76 | MetaCyc_GH9O_1777_MONOMER or MetaCyc_GH9O_3459_MONOMER | -